Generated by homology with MetaCyc database (JunGeng/Microbiota-D3): superpathway of glucose and xylose degradation
Organism: Phocaeicola plebeius DSM 17135
6 reactions and 7 genes.

reaction | equation | compartment | EC | gene rule | PMID
2,3-bisphosphoglycerate-independent phosphoglycerate mutase;2,3-bisphosphoglycerate-dependent phosphoglycerate mutase;cofactor-independent phosphoglycerate mutase | 2-phospho-D-glycerate ⇌ 3-phospho-D-glycerate | system | 5.4.2.12 | BACPLE_RS13225 [WP_007562819.1] or gpmI [WP_007564312.1] | -
phosphoglycerate kinase;3-phosphoglycerate kinase | ATP + 3-phospho-D-glycerate ⇌ ADP + 3-phospho-D-glyceroyl-phosphate | system | 2.7.2.3 | BACPLE_RS13895 [WP_007563052.1] | -
glyceraldehyde-3-phosphate dehydrogenase;NAD-dependent glyceraldehyde-3-phosphate dehydrogenase;NAD+-dependent glyceraldehyde-3-phosphate dehydrogenase;glyceraldehyde 3-phosphate dehydrogenase | D-glyceraldehyde 3-phosphate + NAD+ + phosphate ⇌ 3-phospho-D-glyceroyl-phosphate + NADH + H+ | system | 1.2.1.12 | gap [WP_007562676.1] | -
transketolase;D-fructose 6-phosphate:D-glyceraldehyde-3-phosphate glycolaldehydetransferase | D-erythrose 4-phosphate + D-xylulose 5-phosphate ⇌ beta-D-fructofuranose 6-phosphate + D-glyceraldehyde 3-phosphate | system | 2.2.1.1 | BACPLE_RS11065 [WP_007561880.1] | -
enolase;phosphoglycerate enolase;phosphopyruvate hydratase | 2-phospho-D-glycerate ⇌ phosphoenolpyruvate + H2O | system | 4.2.1.11 | eno [WP_007559646.1] | -
pyruvate kinase | ADP + phosphoenolpyruvate + H+ → ATP + pyruvate | system | 2.7.1.40 | pyk [WP_007564079.1] | -